Valine, leucine, and isoleucine metabolism in Streptococcus pneumoniae GA47760
Subsystem of AGORA2 Streptococcus pneumoniae GA47760, a genome-scale metabolic model of Streptococcus pneumoniae GA47760, version 2.01. It holds 22 reactions and 13 genes.

reaction | equation | compartment | EC | gene rule | PMID
DHAD1: dihydroxy-acid dehydratase (2,3-dihydroxy-3-methylbutanoate) | (R)-2,3-Dihydroxy-3-methylbutanoate => 3-methyl-2-oxobutanoate + H2O | cytosol | 4.2.1.9 | 760846.3.1930.peg | -
3MOBS: 3-methyl-2-oxobutanoate synthase | 3-Carboxy-3-hydroxy-4-methylpentanoate + CoA + H+ <=> 3-methyl-2-oxobutanoate + Acetyl-CoA + H2O | cytosol | 2.3.3.13, 4.1.3.12 | 760846.3.1113.peg or 760846.3.1114.peg or 760846.3.1115.peg | -
VALTA: Valine Transaminase | 2-Oxoglutarate + L-valine <=> 3-methyl-2-oxobutanoate + L-glutamate | cytosol | 2.6.1.42, 2.6.1.6 | 760846.3.739_18.peg | -
ILETA: Isoleucine Transaminase | 2-Oxoglutarate + L-isoleucine <=> 3-methyl-2-oxopentanoate + L-glutamate | cytosol | 2.6.1.42 | 760846.3.739_18.peg | -
OIVD3: 2-oxoisovalerate dehydrogenase (acylating; 3-methyl-2-oxopentanoate) | 3-methyl-2-oxopentanoate + CoA + NAD+ => 2-methylbutanoyl-CoA(4-) + CO2 + NADH | cytosol | 1.2.1.25 | - | -
LEUTA: Leucine Transaminase | 2-Oxoglutarate + L-leucine <=> 4-methyl-2-oxopentanoate + L-glutamate | cytosol | 2.6.1.42, 2.6.1.6, 2.6.1.67 | 760846.3.739_18.peg | -
OIVD1r: 2-oxoisovalerate dehydrogenase (acylating; 4-methyl-2-oxopentaoate) | 4-methyl-2-oxopentanoate + CoA + NAD+ <=> CO2 + Isovaleryl-CoA + NADH | cytosol | 1.2.1.25 | - | -
IPMD2: (2R,3S)-3-methylmalate:NAD+ oxidoreductase | D-erythro-3-Methylmalate + NAD+ => 2-Oxobutanoate + CO2 + NADH | cytosol | - | 760846.3.1112.peg | -
ACHBPL: (S)-2-Aceto-2-hydroxybutanoate pyruvate-lyase (carboxylating) | 2-Oxobutanoate + Hydroxy ethyl Thiamin diphosphate <=> (S)-2-Aceto-2-hydroxybutanoate + Thiamine diphosphate | cytosol | 2.2.1.6 | 760846.3.379_6.peg or 760846.3.380_7.peg | -
2AHBUTI: (S)-2-Aceto-2-hydroxybutanoate isomerase | (S)-2-Aceto-2-hydroxybutanoate <=> (R)-3-Hydroxy-3-methyl-2-oxopentanoate | cytosol | 1.1.1.86, 5.4.99.3 | CN41_RS04880 | -
23DHMPO: (R)-2,3-Dihydroxy-3-methylpentanoate:NADP+ oxidoreductase | (R)-2,3-Dihydroxy-3-methylpentanoate + NADP+ <=> (R)-3-Hydroxy-3-methyl-2-oxopentanoate + H+ + NADPH | cytosol | 1.1.1.86 | CN41_RS04880 | -
KARA2: ketol-acid reductoisomerase (2-Acetolactate) | (S)-2-Aceto-2-hydroxybutanoate + H+ + NADPH <=> (R)-2,3-Dihydroxy-3-methylpentanoate + NADP+ | cytosol | 1.1.1.86 | 760846.3.381.peg | -
DHAD2: Dihydroxy-acid dehydratase (2,3-dihydroxy-3-methylpentanoate) | (R)-2,3-Dihydroxy-3-methylpentanoate => 3-methyl-2-oxopentanoate + H2O | cytosol | 4.2.1.9 | 760846.3.1930.peg | -
ACLS_a: pyruvatethiamin diphosphate acetaldehydetransferase | H+ + Pyruvate + Thiamine diphosphate => CO2 + Hydroxy ethyl Thiamin diphosphate | cytosol | 2.2.1.6 | CN41_RS04875 and CN41_RS04870 | -
ACLS_b: 2-Acetolactate pyruvate-lyase (carboxylating) | (S)-2-Acetolactate + Thiamine diphosphate <=> Hydroxy ethyl Thiamin diphosphate + Pyruvate | cytosol | 2.2.1.6 | 760846.3.379_6.peg or 760846.3.380_7.peg | -
IPMDr: 3-isopropylmalate dehydrogenase (EC 1.1.1.85) | 3-Carboxy-2-hydroxy-4-methylpentanoate + NAD+ <=> 3-Carboxy-4-methyl-2-oxopentanoate + H+ + NADH | cytosol | 1.1.1.85 | 760846.3.1112.peg | -
OMCDC: 2-Oxo-4-methyl-3-carboxypentanoate decarboxylation | 3-Carboxy-4-methyl-2-oxopentanoate + H+ => 4-methyl-2-oxopentanoate + CO2 | cytosol | 1.1.1.85 | - | -
IPPMIa: 3-isopropylmalate dehydratase | 3-Carboxy-2-hydroxy-4-methylpentanoate <=> 2-Isopropylmaleate + H2O | cytosol | 4.2.1.33 | 760846.3.1110_16.peg | -
IPPMIb: 2-isopropylmalate hydratase | 2-Isopropylmaleate + H2O <=> 3-Carboxy-3-hydroxy-4-methylpentanoate | cytosol | 4.2.1.33 | 760846.3.1110_16.peg | -
KARA1: ketol-acid reductoisomerase (2,3-dihydroxy-3-methylbutanoate) | (R)-2,3-Dihydroxy-3-methylbutanoate + NADP+ <=> (S)-2-Acetolactate + H+ + NADPH | cytosol | 1.1.1.86 | 760846.3.381.peg | -
ALACI: (S)-2-Acetolactate isomerase | (S)-2-Acetolactate <=> 2-Oxo-3-hydroxyisovalerate | cytosol | 5.4.99.3, 1.1.1.86 | 760846.3.381.peg | -
KARA3: ketol-acid reductoisomerase (2,3-dihydroxy-3-methylbutanoate) | (R)-2,3-Dihydroxy-3-methylbutanoate + NADP+ <=> 2-Oxo-3-hydroxyisovalerate + H+ + NADPH | cytosol | 1.1.1.86 | 760846.3.381.peg | -